Transport, Inner Membrane in Actinoplanes missouriensis 431
Subsystem of KBase model GCF_000284295.1, a genome-scale metabolic model of Actinoplanes missouriensis 431. It holds 40 reactions and 84 genes.
The model file names no subsystems; reactions are grouped by the subsystem or pathway that their identifiers have in BiGG, VMH, KEGG or MetaCyc, so a group may be only a fragment of its pathway.

1. D-xylose transport via ABC system (rxn05167_c0)
   H2O [cytosol] + ATP [cytosol] + Xylose [extracellular space] -> ADP [cytosol] + Phosphate [cytosol] + H+ [cytosol] + Xylose [cytosol]
   Genes: AMIS_RS03455 and AMIS_RS25125 and AMIS_RS03460

2. Cob(1)alamin transport via ABC system (rxn10147_c0), EC 3.6.3.33
   H2O [cytosol] + ATP [cytosol] + Cbl [extracellular space] -> ADP [cytosol] + Phosphate [cytosol] + H+ [cytosol] + Cbl [cytosol]
   Genes: AMIS_RS01085 and AMIS_RS01080 and AMIS_RS25000

3. D-glucosamine transport via PEP:Pyr PTS (rxn05569_c0)
   Phosphoenolpyruvate [cytosol] + GLUM [extracellular space] <-> Pyruvate [cytosol] + D-Glucosamine phosphate [cytosol]
   Genes: AMIS_RS30085

4. D-fructose transport via PEP:Pyr PTS (rxn05560_c0)
   Phosphoenolpyruvate [cytosol] + D-Fructose [extracellular space] <-> Pyruvate [cytosol] + D-fructose-1-phosphate [cytosol]
   Genes: AMIS_RS30085

5. mannitol transport via PEP:Pyr PTS (rxn05617_c0)
   Phosphoenolpyruvate [cytosol] + D-Mannitol [extracellular space] <-> Pyruvate [cytosol] + D-mannitol-1-phosphate [cytosol]
   Genes: AMIS_RS30105 and AMIS_RS30085 and AMIS_RS30100

6. maltose transport via PEP:Pyr PTS (rxn05607_c0)
   Phosphoenolpyruvate [cytosol] + Maltose [extracellular space] <-> Pyruvate [cytosol] + maltose-6-phosphate [cytosol]
   Genes: AMIS_RS30085

7. sucrose transport via PEP:Pyr PTS (rxn05655_c0)
   Phosphoenolpyruvate [cytosol] + Sucrose [extracellular space] <-> Pyruvate [cytosol] + 6-Phosphosucrose [cytosol]
   Genes: AMIS_RS30085

8. Galactitol transport via PEP:Pyr PTS (rxn05567_c0)
   Phosphoenolpyruvate [cytosol] + Dulcose [extracellular space] <-> Pyruvate [cytosol] + Galactitol 1-phosphate [cytosol]
   Genes: AMIS_RS30085

9. N-Acetyl-D-glucosamine transport via PEP:Pyr PTS (rxn05485_c0)
   Phosphoenolpyruvate [cytosol] + N-Acetyl-D-glucosamine [extracellular space] <-> Pyruvate [cytosol] + N-Acetyl-D-glucosamine 6-phosphate [cytosol]
   Genes: AMIS_RS30085

10. arbutin transport via PEP:Pyr PTS (rxn05501_c0)
   Phosphoenolpyruvate [cytosol] + Ursin [extracellular space] <-> Pyruvate [cytosol] + Arbutin-6P [cytosol]
   Genes: AMIS_RS30085

11. D-sorbitol transport via PEP:Pyr PTS (rxn10184_c0)
   Phosphoenolpyruvate [cytosol] + Sorbitol [extracellular space] <-> Pyruvate [cytosol] + Sorbitol 6-phosphate [cytosol]
   Genes: AMIS_RS30085

12. D-mannose transport via PEP:Pyr PTS (rxn05610_c0)
   Phosphoenolpyruvate [cytosol] + D-Mannose [extracellular space] <-> Pyruvate [cytosol] + D-mannose-6-phosphate [cytosol]
   Genes: AMIS_RS30085

13. D-glucose transport via PEP:Pyr PTS (rxn05226_c0)
   D-Glucose [extracellular space] + Phosphoenolpyruvate [cytosol] <-> Pyruvate [cytosol] + D-glucose-6-phosphate [cytosol]
   Genes: AMIS_RS30085

14. trehalose transport via PEP:Pyr PTS (rxn02005_c0)
   Phosphoenolpyruvate [cytosol] + TRHL [extracellular space] <-> Pyruvate [cytosol] + Trehalose 6-phosphate [cytosol]
   Genes: AMIS_RS30085

15. nonpolar-amino-acid-transporting ATPase (rxn05161_c0), EC 3.6.3.22
   H2O [cytosol] + ATP [cytosol] + L-Leucine [extracellular space] -> ADP [cytosol] + Phosphate [cytosol] + H+ [cytosol] + L-Leucine [cytosol]
   Genes: (AMIS_RS31170 and AMIS_RS28220 and AMIS_RS29380 and AMIS_RS27980 and AMIS_RS36410 and AMIS_RS07955) or AMIS_RS07960 or (AMIS_RS27970 and AMIS_RS07945) or (AMIS_RS07950 and AMIS_RS36405 and AMIS_RS31160 and AMIS_RS29375 and AMIS_RS31165) or (AMIS_RS07940 and AMIS_RS29370 and AMIS_RS36415 and AMIS_RS31155)

16. arginine/ornithine antiporter (rxn10131_c0)
   L-Arginine [extracellular space] + Ornithine [cytosol] <-> L-Arginine [cytosol] + Ornithine [extracellular space]
   Genes: AMIS_RS11295

17. nonpolar-amino-acid-transporting ATPase (rxn05219_c0), EC 3.6.3.22
   H2O [cytosol] + ATP [cytosol] + L-Methionine [extracellular space] -> ADP [cytosol] + Phosphate [cytosol] + L-Methionine [cytosol] + H+ [cytosol]
   Genes: AMIS_RS27165 and AMIS_RS27170

18. ethanesulfonate transport via ABC system (rxn05552_c0)
   H2O [cytosol] + ATP [cytosol] + ethanesulfonate [extracellular space] -> ADP [cytosol] + Phosphate [cytosol] + H+ [cytosol] + ethanesulfonate [cytosol]
   Genes: AMIS_RS19495 and AMIS_RS19500 and AMIS_RS19505

19. ATP phosphohydrolase (taurine-importing) (rxn05172_c0), EC 3.6.3.36, 3.A.1.17.-
   H2O [cytosol] + ATP [cytosol] + Taurine [extracellular space] -> ADP [cytosol] + Phosphate [cytosol] + H+ [cytosol] + Taurine [cytosol]
   Genes: (AMIS_RS19495 and AMIS_RS19500 and AMIS_RS19505) or AMIS_RS22075

20. 4-aminobutyrate/glutamate antiport (rxn10136_c0)
   L-Glutamate [extracellular space] + GABA [cytosol] <-> L-Glutamate [cytosol] + GABA [extracellular space]
   Genes: AMIS_RS09110

21. spermidine transport via ABC system (rxn05175_c0), EC 3.6.3.31
   H2O [cytosol] + ATP [cytosol] + Spermidine [extracellular space] -> ADP [cytosol] + Phosphate [cytosol] + H+ [cytosol] + Spermidine [cytosol]
   Genes: AMIS_RS11325 and AMIS_RS18530 and AMIS_RS18525 and AMIS_RS18515

22. D-methionine transport via ABC system (rxn05183_c0), EC 7.4.2.j
   H2O [cytosol] + ATP [cytosol] + D-Methionine [extracellular space] -> ADP [cytosol] + Phosphate [cytosol] + H+ [cytosol] + D-Methionine [cytosol]
   Genes: AMIS_RS27165 and AMIS_RS27170

23. putrescine transport via ABC system (rxn05163_c0), EC 3.6.3.31
   H2O [cytosol] + ATP [cytosol] + Putrescine [extracellular space] -> ADP [cytosol] + Phosphate [cytosol] + H+ [cytosol] + Putrescine [cytosol]
   Genes: AMIS_RS11325 and AMIS_RS18530 and AMIS_RS18525 and AMIS_RS18515

24. L-arabinose transport via ABC system (rxn05173_c0)
   H2O [cytosol] + ATP [cytosol] + L-Arabinose [extracellular space] -> ADP [cytosol] + Phosphate [cytosol] + H+ [cytosol] + L-Arabinose [cytosol]
   Genes: (AMIS_RS11605 and AMIS_RS08540 and AMIS_RS18355 and AMIS_RS08535 and AMIS_RS15960 and AMIS_RS11610 and AMIS_RS12990) or (AMIS_RS24295 and AMIS_RS25670 and AMIS_RS29280) or (AMIS_RS27390 and AMIS_RS25665 and AMIS_RS24290) or (AMIS_RS24285 and AMIS_RS25660)

25. ATP phosphohydrolase (disaccharide-importing) (rxn05608_c0), EC 3.6.3.18
   H2O [cytosol] + ATP [cytosol] + Amylotriose [extracellular space] -> ADP [cytosol] + Phosphate [cytosol] + H+ [cytosol] + Amylotriose [cytosol]
   Genes: AMIS_RS30255 and AMIS_RS21230 and AMIS_RS15965 and AMIS_RS13745 and AMIS_RS24180 and AMIS_RS30265 and AMIS_RS02015 and AMIS_RS32450 and AMIS_RS30260

26. Maltose-ABC transport (rxn05170_c0), EC 3.6.3.18, 3.6.3.19, 3.A.1.1.-
   H2O [cytosol] + ATP [cytosol] + Maltose [extracellular space] -> ADP [cytosol] + Phosphate [cytosol] + H+ [cytosol] + Maltose [cytosol]
   Genes: AMIS_RS02015 or (AMIS_RS11605 and AMIS_RS08535 and AMIS_RS18355 and AMIS_RS08540 and AMIS_RS15960 and AMIS_RS11610 and AMIS_RS12990) or (AMIS_RS27135 and AMIS_RS23160 and AMIS_RS27130 and AMIS_RS23165 and AMIS_RS23170) or (AMIS_RS21230 and AMIS_RS30260 and AMIS_RS15965 and AMIS_RS13745 and AMIS_RS24180 and AMIS_RS30265 and AMIS_RS32450 and AMIS_RS30255)

27. Isethionate transport via ABC system (rxn05594_c0)
   H2O [cytosol] + ATP [cytosol] + Isethionate [extracellular space] -> ADP [cytosol] + Phosphate [cytosol] + H+ [cytosol] + Isethionate [cytosol]
   Genes: AMIS_RS19495 and AMIS_RS19500 and AMIS_RS19505

28. butanesulfonate transport via ABC system (rxn05512_c0)
   H2O [cytosol] + ATP [cytosol] + butanesulfonate [extracellular space] -> ADP [cytosol] + Phosphate [cytosol] + H+ [cytosol] + butanesulfonate [cytosol]
   Genes: AMIS_RS19495 and AMIS_RS19500 and AMIS_RS19505

29. Glycine betaine transport via ABC system (rxn05181_c0), EC 3.A.1.12.-
   H2O [cytosol] + ATP [cytosol] + BET [extracellular space] -> ADP [cytosol] + Phosphate [cytosol] + H+ [cytosol] + BET [cytosol]
   Genes: AMIS_RS25320 or AMIS_RS25305 or AMIS_RS25310

30. nonpolar-amino-acid-transporting ATPase (rxn05165_c0), EC 3.6.3.22
   H2O [cytosol] + ATP [cytosol] + L-Proline [extracellular space] -> ADP [cytosol] + Phosphate [cytosol] + H+ [cytosol] + L-Proline [cytosol]
   Genes: AMIS_RS25320 or AMIS_RS25305

31. manganese transport in via proton symport (rxn05618_c0), EC 2.A.55.-.-
   Mn2+ [extracellular space] + H+ [extracellular space] -> Mn2+ [cytosol] + H+ [cytosol]
   Genes: AMIS_RS23270

32. monosaccharide-transporting ATPase (rxn05160_c0), EC 3.6.3.17
   H2O [cytosol] + ATP [cytosol] + D-Ribose [extracellular space] -> ADP [cytosol] + Phosphate [cytosol] + H+ [cytosol] + D-Ribose [cytosol]
   Genes: AMIS_RS03465 and AMIS_RS27380 and AMIS_RS18455 and AMIS_RS18460 and AMIS_RS06205 and AMIS_RS27385

33. sulfoacetate transport via ABC system (rxn05656_c0)
   H2O [cytosol] + ATP [cytosol] + Sulfoacetate [extracellular space] -> ADP [cytosol] + Phosphate [cytosol] + H+ [cytosol] + Sulfoacetate [cytosol]
   Genes: AMIS_RS19495 and AMIS_RS19500 and AMIS_RS19505

34. maltohexaose transport via ABC system (rxn10174_c0)
   H2O [cytosol] + ATP [cytosol] + Maltohexaose [extracellular space] -> ADP [cytosol] + Phosphate [cytosol] + H+ [cytosol] + Maltohexaose [cytosol]
   Genes: (AMIS_RS13745 and AMIS_RS32450 and AMIS_RS30260) or AMIS_RS30255 or AMIS_RS02015 or (AMIS_RS24180 and AMIS_RS30265 and AMIS_RS21230 and AMIS_RS15965)

35. nonpolar-amino-acid-transporting ATPase (rxn05179_c0), EC 3.6.3.22
   H2O [cytosol] + ATP [cytosol] + L-Isoleucine [extracellular space] -> ADP [cytosol] + Phosphate [cytosol] + H+ [cytosol] + L-Isoleucine [cytosol]
   Genes: (AMIS_RS31170 and AMIS_RS28220 and AMIS_RS29380 and AMIS_RS27980 and AMIS_RS36410 and AMIS_RS07955) or AMIS_RS07960 or (AMIS_RS27970 and AMIS_RS07945) or (AMIS_RS07950 and AMIS_RS36405 and AMIS_RS31160 and AMIS_RS29375 and AMIS_RS31165) or (AMIS_RS36415 and AMIS_RS29370 and AMIS_RS07940 and AMIS_RS31155)

36. methanesulfonate transport via ABC system (rxn05621_c0)
   H2O [cytosol] + ATP [cytosol] + methanesulfonate [extracellular space] -> ADP [cytosol] + Phosphate [cytosol] + H+ [cytosol] + methanesulfonate [cytosol]
   Genes: AMIS_RS19495 and AMIS_RS19500 and AMIS_RS19505

37. ATP phosphohydrolase (polar-amino-acid-importing) (rxn05155_c0), EC 3.6.3.21, 7.4.2.1
   H2O [cytosol] + ATP [cytosol] + L-Glutamine [extracellular space] -> ADP [cytosol] + Phosphate [cytosol] + L-Glutamine [cytosol] + H+ [cytosol]
   Genes: AMIS_RS26195

38. nonpolar-amino-acid-transporting ATPase (rxn05168_c0), EC 3.6.3.22
   H2O [cytosol] + ATP [cytosol] + L-Valine [extracellular space] -> ADP [cytosol] + Phosphate [cytosol] + H+ [cytosol] + L-Valine [cytosol]
   Genes: (AMIS_RS31170 and AMIS_RS28220 and AMIS_RS27980 and AMIS_RS29380 and AMIS_RS36410 and AMIS_RS07955) or AMIS_RS07960 or (AMIS_RS27970 and AMIS_RS07945) or (AMIS_RS07950 and AMIS_RS36405 and AMIS_RS31160 and AMIS_RS29375 and AMIS_RS31165) or (AMIS_RS07940 and AMIS_RS29370 and AMIS_RS36415 and AMIS_RS31155)

39. thiamine transport via ABC system (rxn05177_c0), EC 7.6.2.p
   H2O [cytosol] + ATP [cytosol] + Thiamin [extracellular space] -> ADP [cytosol] + Phosphate [cytosol] + H+ [cytosol] + Thiamin [cytosol]
   Genes: AMIS_RS25950 or (AMIS_RS12115 and AMIS_RS06030 and AMIS_RS06035 and AMIS_RS12110)

40. D-Glucose-ABC transport (rxn05147_c0), EC 7.5.2.-
   H2O [cytosol] + ATP [cytosol] + D-Glucose [extracellular space] -> ADP [cytosol] + Phosphate [cytosol] + D-Glucose [cytosol] + H+ [cytosol]
   Genes: AMIS_RS11605 and AMIS_RS08540 and AMIS_RS18355 and AMIS_RS08535 and AMIS_RS15960 and AMIS_RS11610 and AMIS_RS12990